Primary bile acid biosynthesis in Lactobacillus crispatus DSM 20584 = JCM 1185 = ATCC 33820
Subsystem of Lactobacillus crispatus DSM 20584 = JCM 1185 (Tjmoutinho/Lactobacillus), a genome-scale metabolic model of Lactobacillus crispatus DSM 20584 = JCM 1185 = ATCC 33820. It holds 6 reactions and 2 genes.
The model file names no subsystems; reactions are grouped by the subsystem or pathway that their identifiers have in BiGG, VMH, KEGG or MetaCyc, so a group may be only a fragment of its pathway.

- H2O + Taurochenodeoxycholate <-> Taurine + Chenodiol in the cytosol. chenodeoxycholoyltaurine amidohydrolase (EC 3.5.1.24, 3.5.1.74), encoded by 1423736_._4_._peg_._50.
- H2O + Taurocholate <-> Taurine + Cholate in the cytosol. Taurocholate amidohydrolase (EC 3.5.1.24), encoded by 1423736_._4_._peg_._50.
- H2O + Glycocholate <-> Glycine + Cholate in the cytosol. Glycocholate amidohydrolase (EC 3.5.1.24), encoded by 1423736_._4_._peg_._50.
- H2O + Glycochenodeoxycholate <-> Glycine + Chenodiol in the cytosol. Glycochenodeoxycholate amidohydrolase (EC 3.5.1.24), encoded by 1423736_._4_._peg_._50.
- Propionyl-CoA + Choloyl-CoA <-> CoA + 3alpha,7alpha,12alpha-Trihydroxy-5beta-24-oxocholestanoyl-CoA in the cytosol. 3alpha,7alpha,12alpha-trihydroxy-5beta-cholanoyl-CoA:propanoyl-CoA C-acyltransferase (EC 2.3.1.176), encoded by 1423736_._4_._peg_._1476.
- Propionyl-CoA + Chenodeoxycholoyl-CoA <-> CoA + 3alpha,7alpha-Dihydroxy-5beta-24-oxocholestanoyl-CoA in the cytosol. Propanoyl-CoA:acetyl-CoA C-acyltransferase (EC 2.3.1.176), encoded by 1423736_._4_._peg_._1476.

Genes: 1423736_._4_._peg_._50, 1423736_._4_._peg_._1476